# Cardiolipin Biosynthesis CL(16:0/i-17:0/24:0/24:0) (SMP0208818)

Organism: Homo sapiens
Category: Metabolic

## Summary
Cardiolipin (CL) is an important component of the inner mitochondrial membrane where it constitutes about 20% of the total lipid composition. It is essential for the optimal function of numerous enzymes that are involved in mitochondrial energy metabolism (Wikipedia). Cardiolipin biosynthesis occurs mainly in the mitochondria, but there also exists an alternative synthesis route for CDP-diacylglycerol that takes place in the endoplasmic reticulum. This second route may supplement this pathway. All membrane-localized enzymes are coloured dark green in the image. First, dihydroxyacetone phosphate (or glycerone phosphate) from glycolysis is used by the cytosolic enzyme glycerol-3-phosphate dehydrogenase [NAD(+)] to synthesize sn-glycerol 3-phosphate. Second, the mitochondrial outer membrane enzyme glycerol-3-phosphate acyltransferase esterifies an acyl-group to the sn-1 position of sn-glycerol 3-phosphate to form 1-acyl-sn-glycerol 3-phosphate (lysophosphatidic acid or LPA). Third, the enzyme 1-acyl-sn-glycerol-3-phosphate acyltransferase converts LPA into phosphatidic acid (PA or 1,2-diacyl-sn-glycerol 3-phosphate) by esterifying an acyl-group to the sn-2 position of the glycerol backbone. PA is then transferred to the inner mitochondrial membrane to continue cardiolipin synthesis. Fourth, magnesium-dependent phosphatidate cytidylyltransferase catalyzes the conversion of PA into CDP-diacylglycerol. Fifth, CDP-diacylglycerol--glycerol-3-phosphate 3-phosphatidyltransferase synthesizes phosphatidylglycerophosphate (PGP). Sixth, phosphatidylglycerophosphatase and protein-tyrosine phosphatase dephosphorylates PGP to form phosphatidylglycerol (PG). Last, cardiolipin synthase catalyzes the synthesis of cardiolipin by transferring a phosphatidyl group from a second CDP-diacylglycerol to PG. It requires a divalent metal cation cofactor.

## Reactions among these elements
1. Dihydroxyacetone phosphate + NADH => Glycerol 3-phosphate + NAD; enzyme: Glycerol-3-phosphate dehydrogenase [NAD(+)], cytoplasmic (GPD1)

## Proteins
Glycerol-3-phosphate dehydrogenase [NAD(+)], cytoplasmic (GPD1, P21695); 1-Acyl-sn-glycerol-3-phosphate acyltransferase epsilon (AGPAT5, Q9NUQ2); Phosphatidate cytidylyltransferase 2 (CDS2, O95674); CDP-diacylglycerol--glycerol-3-phosphate 3-phosphatidyltransferase, mitochondrial (PGS1, Q32NB8); Phosphatidylglycerophosphatase and protein-tyrosine phosphatase 1 (PTPMT1, Q8WUK0); Cardiolipin synthase (CRLS1, Q9UJA2); Glycerol-3-phosphate acyltransferase

## Genes in the diagram
GPAM

## Metabolites
CDP-DG(24:0/24:0); Coenzyme A; Cytidine monophosphate; Cytidine triphosphate; Dihydroxyacetone phosphate; Glycerol 3-phosphate; Hydrogen Ion; Isoheptadecanoyl-CoA; LysoPA(16:0/0:0); NAD; NADH; PA(16:0/i-17:0); PG(16:0/16:0); Phosphate; Pyrophosphate; Water

## References
PMID 16678169, PMID 21173190, PMID 22409430, PMID 16460752, PMID 24549054, PMID 7772607, PMID 14702039, PMID 17974005